Organism: Homo sapiens
Category: Metabolite Pathway / Metabolic

## Summary
A triglyceride (TG, triacylglycerol, TAG, or triacylglyceride) is an ester derived from glycerol and three fatty acids. Triglycerides are the main constituents of body fat in humans and other animals, as well as vegetable fat. They are also present in the blood to enable the bidirectional transference of adipose fat and blood glucose from the liver, and are a major component of human skin oils. (Wikipedia) De novo biosynthesis of triglycerides is also known as the phosphatidic acid pathway, and it is mainly associated with the liver and adipose tissue. All membrane-localized enzymes are coloured dark green in the image. First, dihydroxyacetone phosphate (or glycerone phosphate) from glycolysis is used by the cytosolic enzyme glycerol-3-phosphate dehydrogenase [NAD(+)] to synthesize sn-glycerol 3-phosphate. Second, the mitochondrial outer membrane enzyme glycerol-3-phosphate acyltransferase esterifies an acyl-group to the sn-1 position of sn-glycerol 3-phosphate to form 1-acyl-sn-glycerol 3-phosphate (lysophosphatidic acid or LPA). The next three steps are localized to the endoplasmic reticulum membrane. The enzyme 1-acyl-sn-glycerol-3-phosphate acyltransferase converts LPA into phosphatidic acid (1,2-diacyl-sn-glycerol 3-phosphate) by esterifying an acyl-group to the sn-2 position of the glycerol backbone. Next, magnesium-dependent phosphatidate phosphatase catalyzes the conversion of phosphatidic acid into diacylglycerol. Last, the enzyme diacylglycerol O-acyltransferase synthesizes triacylglycerol from diacylglycerol and a fatty acyl-CoA.

## Proteins
Glycerol-3-phosphate acyltransferase 1, mitochondrial (GPAM, Q9HCL2); Glycerol-3-phosphate dehydrogenase [NAD(+)], cytoplasmic (GPD1, P21695); 1-acyl-sn-glycerol-3-phosphate acyltransferase alpha (AGPAT1, Q99943); Diacylglycerol O-acyltransferase 1 (DGAT1, O75907); Phosphatidate phosphatase LPIN1 (LPIN1, Q14693)

## Metabolites
Coenzyme A; DG(18:0/24:1(15Z)/0:0); Dihydroxyacetone phosphate; Glycerol 3-phosphate; Hydrogen Ion; LPA(18:0/0:0); NAD; NADH; Nervonoyl-CoA; PA(18:0/24:1(15Z)); Phosphate; Stearidonoyl-CoA; Stearoyl-CoA; TG(18:0/24:1(15Z)/18:4(6Z,9Z,12Z,15Z)); Water

## Reactions
1. NADH + Dihydroxyacetone phosphate + Hydrogen Ion => NAD + Glycerol 3-phosphate; catalyst: Glycerol-3-phosphate dehydrogenase [NAD(+)], cytoplasmic (GPD1)
2. Stearoyl-CoA + Glycerol 3-phosphate => Coenzyme A + LPA(18:0/0:0); catalyst: Glycerol-3-phosphate acyltransferase 1, mitochondrial (GPAM)
3. Nervonoyl-CoA + LPA(18:0/0:0) => Coenzyme A + PA(18:0/24:1(15Z)); catalyst: 1-acyl-sn-glycerol-3-phosphate acyltransferase alpha (AGPAT1)
4. Water + PA(18:0/24:1(15Z)) => DG(18:0/24:1(15Z)/0:0) + Phosphate; catalyst: Phosphatidate phosphatase LPIN1 (LPIN1)
5. DG(18:0/24:1(15Z)/0:0) + Stearidonoyl-CoA => Coenzyme A + TG(18:0/24:1(15Z)/18:4(6Z,9Z,12Z,15Z)); catalyst: Diacylglycerol O-acyltransferase 1 (DGAT1)

## Linked pathways
Glycolysis via Dihydroxyacetone phosphate

## References
PMID 18238778, PMID 21873652, PMID 16214399, PMID 8944226, PMID 24549054, PMID 7772607, PMID 14702039, PMID 17974005

Pathway: De Novo Triacylglycerol Biosynthesis TG(18:0/24:1(15Z)/18:4(6Z,9Z,12Z,15Z)) (SMP0018575, PW019450)